Transport, Inner Membrane in Bifidobacterium bifidum PRL2010
Subsystem of EMBL GEMs Bifidobacterium bifidum PRL2010, a genome-scale metabolic model of Bifidobacterium bifidum PRL2010. It holds 67 reactions and 29 genes.
The model file names no subsystems; reactions are grouped by the subsystem or pathway that their identifiers have in BiGG, VMH, KEGG or MetaCyc, so a group may be only a fragment of its pathway.

1. 2-Acyl-sn-glycero-3-phosphoethanolamine (n-C12:0) transporter via facilitated diffusion (periplasm) (2AGPE120tipp)
   2-Acyl-sn-glycero-3-phosphoethanolamine (n-C12:0) [periplasm] => 2-Acyl-sn-glycero-3-phosphoethanolamine (n-C12:0) [cytosol]

2. 2-Acyl-sn-glycero-3-phosphoethanolamine (n-C14:0) transporter via facilitated diffusion (periplasm) (2AGPE140tipp)
   2-Acyl-sn-glycero-3-phosphoethanolamine (n-C14:0) [periplasm] => 2-Acyl-sn-glycero-3-phosphoethanolamine (n-C14:0) [cytosol]

3. 2-Acyl-sn-glycero-3-phosphoethanolamine (n-C14:1) transporter via facilitated diffusion (periplasm) (2AGPE141tipp)
   2-Acyl-sn-glycero-3-phosphoethanolamine (n-C14:1) [periplasm] => 2-Acyl-sn-glycero-3-phosphoethanolamine (n-C14:1) [cytosol]

4. 2-Acyl-sn-glycero-3-phosphoethanolamine (n-C16:0) transporter via facilitated diffusion (periplasm) (2AGPE160tipp)
   2-Acyl-sn-glycero-3-phosphoethanolamine (n-C16:0) [periplasm] => 2-Acyl-sn-glycero-3-phosphoethanolamine (n-C16:0) [cytosol]

5. 2-Acyl-sn-glycero-3-phosphoethanolamine (n-C16:1) transporter via facilitated diffusion (periplasm) (2AGPE161tipp)
   2-Acyl-sn-glycero-3-phosphoethanolamine (n-C16:1) [periplasm] => 2-Acyl-sn-glycero-3-phosphoethanolamine (n-C16:1) [cytosol]

6. 2-Acyl-sn-glycero-3-phosphoethanolamine (n-C18:0) transporter via facilitated diffusion (periplasm) (2AGPE180tipp)
   2-Acyl-sn-glycero-3-phosphoethanolamine (n-C18:0) [periplasm] => 2-Acyl-sn-glycero-3-phosphoethanolamine (n-C18:0) [cytosol]

7. 2-Acyl-sn-glycero-3-phosphoethanolamine (n-C18:1) transporter via facilitated diffusion (periplasm) (2AGPE181tipp)
   2-Acyl-sn-glycero-3-phosphoethanolamine (n-C18:1) [periplasm] => 2-Acyl-sn-glycero-3-phosphoethanolamine (n-C18:1) [cytosol]

8. 2-Acyl-sn-glycero-3-phosphoglycerol (n-C12:0) transporter via facilitated diffusion (periplasm) (2AGPG120tipp)
   2-Acyl-sn-glycero-3-phosphoglycerol (n-C12:0) [periplasm] => 2-Acyl-sn-glycero-3-phosphoglycerol (n-C12:0) [cytosol]

9. 2-Acyl-sn-glycero-3-phosphoglycerol (n-C14:0) transporter via facilitated diffusion (periplasm) (2AGPG140tipp)
   2-Acyl-sn-glycero-3-phosphoglycerol (n-C14:0) [periplasm] => 2-Acyl-sn-glycero-3-phosphoglycerol (n-C14:0) [cytosol]

10. 2-Acyl-sn-glycero-3-phosphoglycerol (n-C14:1) transporter via facilitated diffusion (periplasm) (2AGPG141tipp)
   2-Acyl-sn-glycero-3-phosphoglycerol (n-C14:1) [periplasm] => 2-Acyl-sn-glycero-3-phosphoglycerol (n-C14:1) [cytosol]

11. 2-Acyl-sn-glycero-3-phosphoglycerol (n-C16:0) transporter via facilitated diffusion (periplasm) (2AGPG160tipp)
   2-Acyl-sn-glycero-3-phosphoglycerol (n-C16:0) [periplasm] => 2-Acyl-sn-glycero-3-phosphoglycerol (n-C16:0) [cytosol]

12. 2-Acyl-sn-glycero-3-phosphoglycerol (n-C16:1) transporter via facilitated diffusion (periplasm) (2AGPG161tipp)
   2-Acyl-sn-glycero-3-phosphoglycerol (n-C16:1) [periplasm] => 2-Acyl-sn-glycero-3-phosphoglycerol (n-C16:1) [cytosol]

13. 4 hydroxyphenylacetate transport in via proton symport periplasm (4HOXPACt2pp)
   H+ [periplasm] + 4-Hydroxyphenylacetate [periplasm] => H+ [cytosol] + 4-Hydroxyphenylacetate [cytosol]
   Genes: YP_003971235.1

14. N-Acetyl-D-glucosamine transport via PEP:Pyr PTS  (periplasm) (ACGAptspp)
   Phosphoenolpyruvate [cytosol] + N-Acetyl-D-glucosamine [periplasm] => N-Acetyl-D-glucosamine 6-phosphate [cytosol] + Pyruvate [cytosol]
   Genes: YP_003970404.1 and YP_003971790.1

15. Adenine transport via proton symport (reversible) (periplasm) (ADEt2rpp)
   Adenine [periplasm] + H+ [periplasm] <=> Adenine [cytosol] + H+ [cytosol]
   Genes: YP_003971661.1

16. D-alanyl-D-alanine (DalaDala) transport via ABC system (periplasm) (ALAALAabcpp)
   ATP [cytosol] + H2O [cytosol] + D-Alanyl-D-alanine [periplasm] => ADP [cytosol] + D-Alanyl-D-alanine [cytosol] + H+ [cytosol] + Phosphate [cytosol]
   Genes: YP_003970704.1 and YP_003970705.1 and YP_003971434.1 and YP_003971435.1 and YP_003971438.1

17. L-arabinose transport via proton antiport (periplasm) (ARBt3ipp)
   L-Arabinose [cytosol] + H+ [periplasm] => H+ [cytosol] + L-Arabinose [periplasm]
   Genes: YP_003970537.1 or YP_003971558.1

18. Calcium transport via ABC system (periplasm) (CA2abcpp), EC 3.6.3.8
   ATP [cytosol] + H2O [cytosol] + Calcium [periplasm] => ADP [cytosol] + Calcium [cytosol] + H+ [cytosol] + Phosphate [cytosol]
   Genes: YP_003970752.1

19. Cellobiose transport via PEPPyr PTS (CELBpts)
   Phosphoenolpyruvate [cytosol] + Cellobiose [extracellular space] => Pyruvate [cytosol] + 6pgg c [cytosol]

20. L-Cysteinylglycine (Cys-Gly) transport via ABC system (periplasm) (CGLYabcpp)
   ATP [cytosol] + H2O [cytosol] + Cys-Gly [periplasm] => ADP [cytosol] + Cys-Gly [cytosol] + H+ [cytosol] + Phosphate [cytosol]
   Genes: YP_003970704.1 and YP_003970705.1 and YP_003971434.1 and YP_003971435.1 and YP_003971438.1

21. D-arabinose transport via proton antiport (periplasm) (DARBt3ipp)
   H+ [periplasm] + D Arabinose [cytosol] => H+ [cytosol] + D Arabinose [periplasm]
   Genes: YP_003970215.1 or YP_003970537.1 or YP_003971558.1

22. Glycolate transport via proton symport, reversible (periplasm) (GLYCLTt2rpp)
   Glycolate [periplasm] + H+ [periplasm] <=> Glycolate [cytosol] + H+ [cytosol]
   Genes: YP_003970343.1

23. H2O transport via diffusion (periplasm) (H2Otpp)
   H2O [periplasm] <=> H2O [cytosol]
   Genes: YP_003971111.1 (can also be spontaneous)

24. Hydrogen transport diffusion (periplasm) (H2tpp)
   H2 [periplasm] <=> H2 [cytosol]
   Genes: none (spontaneous)

25. L-histidine reversible transport via proton symport (periplasm) (HISt2rpp)
   H+ [periplasm] + L-Histidine [periplasm] <=> H+ [cytosol] + L-Histidine [cytosol]
   Genes: YP_003970322.1

26. L-isoleucine reversible transport via proton symport (periplasm) (ILEt2rpp)
   H+ [periplasm] + L-Isoleucine [periplasm] <=> H+ [cytosol] + L-Isoleucine [cytosol]
   Genes: YP_003971136.1

27. L-leucine reversible transport via proton symport (periplasm) (LEUt2rpp)
   H+ [periplasm] + L-Leucine [periplasm] <=> H+ [cytosol] + L-Leucine [cytosol]
   Genes: YP_003971136.1

28. L-lysine transport out via proton antiport (cytoplasm to periplasm) (LYSt3pp)
   L-Lysine [cytosol] + H+ [periplasm] => H+ [cytosol] + L-Lysine [periplasm]
   Genes: YP_003970490.1

29. Manganese (Mn+2) transport in via proton symport (periplasm) (MNt2pp)
   H+ [periplasm] + Mn2+ [periplasm] => H+ [cytosol] + Mn2+ [cytosol]
   Genes: YP_003970536.1

30. Phosphatidylethanolamine transport via ABC system (n-C12:0, periplasm) (PE120abcpp)
   ATP [cytosol] + H2O [cytosol] + Phosphatidylethanolamine (didodecanoyl, n-C12:0) [cytosol] => ADP [cytosol] + H+ [cytosol] + Phosphate [cytosol] + Phosphatidylethanolamine (didodecanoyl, n-C12:0) [periplasm]
   Genes: YP_003971761.1

31. Phosphatidylethanolamine transport via ABC system (n-C14:0, periplasm) (PE140abcpp)
   ATP [cytosol] + H2O [cytosol] + Phosphatidylethanolamine (ditetradecanoyl, n-C14:0) [cytosol] => ADP [cytosol] + H+ [cytosol] + Phosphate [cytosol] + Phosphatidylethanolamine (ditetradecanoyl, n-C14:0) [periplasm]
   Genes: YP_003971761.1

32. Phosphatidylethanolamine transport via ABC system (n-C14:1, periplasm) (PE141abcpp)
   ATP [cytosol] + H2O [cytosol] + Phosphatidylethanolamine (ditetradec-7-enoyl, n-C14:1) [cytosol] => ADP [cytosol] + H+ [cytosol] + Phosphate [cytosol] + Phosphatidylethanolamine (ditetradec-7-enoyl, n-C14:1) [periplasm]
   Genes: YP_003971761.1

33. Phosphatidylethanolamine transport via ABC system (n-C16:0, periplasm) (PE160abcpp)
   ATP [cytosol] + H2O [cytosol] + Phosphatidylethanolamine (dihexadecanoyl, n-C16:0) [cytosol] => ADP [cytosol] + H+ [cytosol] + Phosphate [cytosol] + Phosphatidylethanolamine (dihexadecanoyl, n-C16:0) [periplasm]
   Genes: YP_003971761.1

34. Phosphatidylethanolamine transport via ABC system (n-C16:1, periplasm) (PE161abcpp)
   ATP [cytosol] + H2O [cytosol] + Phosphatidylethanolamine (dihexadec-9enoyl, n-C16:1) [cytosol] => ADP [cytosol] + H+ [cytosol] + Phosphate [cytosol] + Phosphatidylethanolamine (dihexadec-9enoyl, n-C16:1) [periplasm]
   Genes: YP_003971761.1

35. Phosphatidylethanolamine transport via ABC system (n-C18:0, periplasm) (PE180abcpp)
   ATP [cytosol] + H2O [cytosol] + Phosphatidylethanolamine (dioctadecanoyl, n-C18:0) [cytosol] => ADP [cytosol] + H+ [cytosol] + Phosphate [cytosol] + Phosphatidylethanolamine (dioctadecanoyl, n-C18:0) [periplasm]
   Genes: YP_003971761.1

36. Phosphatidylethanolamine transport via ABC system (n-C18:1, periplasm) (PE181abcpp)
   ATP [cytosol] + H2O [cytosol] + Phosphatidylethanolamine (dioctadec-11-enoyl, n-C18:1) [cytosol] => ADP [cytosol] + H+ [cytosol] + Phosphate [cytosol] + Phosphatidylethanolamine (dioctadec-11-enoyl, n-C18:1) [periplasm]
   Genes: YP_003971761.1

37. Phosphatidylglycerol transport via ABC system (n-C12:0, periplasm) (PG120abcpp)
   ATP [cytosol] + H2O [cytosol] + Phosphatidylglycerol (didodecanoyl, n-C12:0) [cytosol] => ADP [cytosol] + H+ [cytosol] + Phosphate [cytosol] + Phosphatidylglycerol (didodecanoyl, n-C12:0) [periplasm]
   Genes: YP_003971761.1

38. Phosphatidylglycerol transport via ABC system (n-C14:0, periplasm) (PG140abcpp)
   ATP [cytosol] + H2O [cytosol] + Phosphatidylglycerol (ditetradecanoyl, n-C14:0) [cytosol] => ADP [cytosol] + H+ [cytosol] + Phosphate [cytosol] + Phosphatidylglycerol (ditetradecanoyl, n-C14:0) [periplasm]
   Genes: YP_003971761.1

39. Phosphatidylglycerol transport via ABC system (n-C14:1, periplasm) (PG141abcpp)
   ATP [cytosol] + H2O [cytosol] + Phosphatidylglycerol (ditetradec-7-enoyl, n-C14:1) [cytosol] => ADP [cytosol] + H+ [cytosol] + Phosphate [cytosol] + Phosphatidylglycerol (ditetradec-7-enoyl, n-C14:1) [periplasm]
   Genes: YP_003971761.1

40. Phosphatidylglycerol transport via ABC system (n-C16:0, periplasm) (PG160abcpp)
   ATP [cytosol] + H2O [cytosol] + Phosphatidylglycerol (dihexadecanoyl, n-C16:0) [cytosol] => ADP [cytosol] + H+ [cytosol] + Phosphate [cytosol] + Phosphatidylglycerol (dihexadecanoyl, n-C16:0) [periplasm]
   Genes: YP_003971761.1

41. Phosphatidylglycerol transport via ABC system (n-C16:1, periplasm) (PG161abcpp)
   ATP [cytosol] + H2O [cytosol] + Phosphatidylglycerol (dihexadec-9-enoyl, n-C16:1) [cytosol] => ADP [cytosol] + H+ [cytosol] + Phosphate [cytosol] + Phosphatidylglycerol (dihexadec-9-enoyl, n-C16:1) [periplasm]
   Genes: YP_003971761.1

42. Phosphatidylglycerophosphate transport via ABC system (n-C12:0, periplasm) (PGP120abcpp)
   ATP [cytosol] + H2O [cytosol] + Phosphatidylglycerophosphate (didodecanoyl, n-C12:0) [cytosol] => ADP [cytosol] + H+ [cytosol] + Phosphate [cytosol] + Phosphatidylglycerophosphate (didodecanoyl, n-C12:0) [periplasm]
   Genes: YP_003971761.1

43. Phosphatidylglycerophosphate transport via ABC system (n-C14:0, periplasm) (PGP140abcpp)
   ATP [cytosol] + H2O [cytosol] + Phosphatidylglycerophosphate (ditetradecanoyl, n-C14:0) [cytosol] => ADP [cytosol] + H+ [cytosol] + Phosphate [cytosol] + Phosphatidylglycerophosphate (ditetradecanoyl, n-C14:0) [periplasm]
   Genes: YP_003971761.1

44. Phosphatidylglycerophosphate transport via ABC system (n-C14:1, periplasm) (PGP141abcpp)
   ATP [cytosol] + H2O [cytosol] + Phosphatidylglycerophosphate (ditetradec-7-enoyl, n-C14:1) [cytosol] => ADP [cytosol] + H+ [cytosol] + Phosphate [cytosol] + Phosphatidylglycerophosphate (ditetradec-7-enoyl, n-C14:1) [periplasm]
   Genes: YP_003971761.1

45. Phosphatidylglycerophosphate transport via ABC system (n-C16:0, periplasm) (PGP160abcpp)
   ATP [cytosol] + H2O [cytosol] + Phosphatidylglycerophosphate (dihexadecanoyl, n-C16:0) [cytosol] => ADP [cytosol] + H+ [cytosol] + Phosphate [cytosol] + Phosphatidylglycerophosphate (dihexadecanoyl, n-C16:0) [periplasm]
   Genes: YP_003971761.1

46. Phosphatidylglycerophosphate transport via ABC system (n-C16:1, periplasm) (PGP161abcpp)
   ATP [cytosol] + H2O [cytosol] + Phosphatidylglycerophosphate (dihexadec-9-enoyl, n-C16:1) [cytosol] => ADP [cytosol] + H+ [cytosol] + Phosphate [cytosol] + Phosphatidylglycerophosphate (dihexadec-9-enoyl, n-C16:1) [periplasm]
   Genes: YP_003971761.1

47. L-phenylalanine reversible transport via proton symport (periplasm) (PHEt2rpp)
   H+ [periplasm] + L-Phenylalanine [periplasm] <=> H+ [cytosol] + L-Phenylalanine [cytosol]
   Genes: YP_003970213.1 or YP_003970322.1

48. D-ribose transport via ABC system (periplasm) (RIBabcpp), EC 3.6.3.17
   ATP [cytosol] + H2O [cytosol] + D-Ribose [periplasm] => ADP [cytosol] + H+ [cytosol] + Phosphate [cytosol] + D-Ribose [cytosol]
   Genes: YP_003971830.1

49. Salicin transport via PEPPyr  periplasm (SALCptspp)
   Phosphoenolpyruvate [cytosol] + Salicin [periplasm] => Pyruvate [cytosol] + Salicin 6-phosphate [cytosol]

50. L-tryptophan reversible transport via proton symport (periplasm) (TRPt2rpp)
   H+ [periplasm] + L-Tryptophan [periplasm] <=> H+ [cytosol] + L-Tryptophan [cytosol]
   Genes: YP_003970213.1 or YP_003970322.1

51. L-tyrosine reversible transport via proton symport (periplasm) (TYRt2rpp)
   H+ [periplasm] + L-Tyrosine [periplasm] <=> H+ [cytosol] + L-Tyrosine [cytosol]
   Genes: YP_003970213.1 or YP_003970322.1

52. Uracil transport in via proton symport (periplasm) (URAt2pp)
   H+ [periplasm] + Uracil [periplasm] => H+ [cytosol] + Uracil [cytosol]
   Genes: YP_003971269.1

53. Uridine transport in via proton symport (periplasm) (URIt2pp)
   H+ [periplasm] + Uridine [periplasm] <=> H+ [cytosol] + Uridine [cytosol]

54. L-valine reversible transport via proton symport (periplasm) (VALt2rpp)
   H+ [periplasm] + L-Valine [periplasm] <=> H+ [cytosol] + L-Valine [cytosol]
   Genes: YP_003971136.1

55. Xanthine transport in via proton symport (periplasm) (XANt2pp)
   H+ [periplasm] + Xanthine [periplasm] => H+ [cytosol] + Xanthine [cytosol]
   Genes: YP_003970907.1

56. Xanthine reversible transport (periplasm) (XANtpp)
   Xanthine [periplasm] <=> Xanthine [cytosol]

57. L-xylulose transport in via proton symport (periplasm) (XYLUt2pp)
   H+ [periplasm] + L-Xylulose [periplasm] => H+ [cytosol] + L-Xylulose [cytosol]

58. L-arginine transport via ABC system (periplasm) (ARGabcpp), EC 3.6.3.21
   ATP [cytosol] + H2O [cytosol] + L-Arginine [periplasm] => ADP [cytosol] + L-Arginine [cytosol] + H+ [cytosol] + Phosphate [cytosol]

59. L-arginine transport out via proton antiport (cytoplasm to periplasm) (ARGt3pp)
   L-Arginine [cytosol] + H+ [periplasm] => H+ [cytosol] + L-Arginine [periplasm]
   Genes: YP_003970490.1

60. Arsenate reversible transport via symport (periplasm) (ASO4rt2rpp)
   H+ [periplasm] + Arsenate [periplasm] <=> Arsenate [cytosol] + H+ [cytosol]
   Genes: YP_003970889.1

61. Arsenate transporter via sodium antiport (periplasm) (ASO4t4pp)
   Arsenate [cytosol] + Sodium [periplasm] => Sodium [cytosol] + Arsenate [periplasm]

62. Glutathione export via ABC system (cytoplasm to periplasm) (GTHRDabc2pp)
   ATP [cytosol] + Reduced glutathione [cytosol] + H2O [cytosol] => ADP [cytosol] + H+ [cytosol] + Phosphate [cytosol] + Reduced glutathione [periplasm]

63. Reduced glutathione via ABC system (periplasm) (GTHRDabcpp)
   ATP [cytosol] + H2O [cytosol] + Reduced glutathione [periplasm] => ADP [cytosol] + Reduced glutathione [cytosol] + H+ [cytosol] + Phosphate [cytosol]
   Genes: (YP_003970705.1 and YP_003970706.1 and YP_003971437.1 and YP_003971438.1) or (YP_003970706.1 and YP_003971436.1 and YP_003971437.1 and YP_003971438.1)

64. Lactose transport via proton aniport (periplasm) (LCTSt3ipp)
   Lactose [cytosol] + H+ [periplasm] => H+ [cytosol] + Lactose [periplasm]
   Genes: YP_003970537.1 or YP_003971558.1

65. Lactose transport via proton symport (periplasm) (LCTStpp)
   H+ [periplasm] + Lactose [periplasm] <=> H+ [cytosol] + Lactose [cytosol]

66. Melibiose transport in via symport (periplasm) (MELIBt2pp)
   H+ [periplasm] + Melibiose [periplasm] => H+ [cytosol] + Melibiose [cytosol]
   Genes: YP_003971529.1

67. Melibiose transport in via antiport (periplasm) (MELIBt3ipp)
   Melibiose [cytosol] + H+ [periplasm] => H+ [cytosol] + Melibiose [periplasm]
   Genes: YP_003970537.1 or YP_003971558.1